One subsystem of Path2Models BMID000000141660, a genome-scale metabolic model of Staphylococcus aureus (strain COL): 1 reaction and 1 gene.
The model assigns no subsystems; reactions are grouped by the KEGG pathway of their KEGG reaction, so a group may be only a fragment of its pathway. Arrows are two-way because the pipeline did not curate directions.

reaction | equation | compartment | EC | gene rule | PMID
sedoheptulose-7-phosphate:D-glyceraldehyde-3-phosphate glycolaldehydetransferase | sedoheptulose 7-phosphate(2-) + 1-deoxy-1-imino-D-erythrose 4-phosphate ⇌ 3-amino-3-deoxy-D-fructose 6-phosphate + D-ribose 5-phosphate | intracellular | 2.2.1.-, 2.2.1.1 | SACOL1377 | -

Subsystem: Biosynthesis of ansamycins